iexGF_MM_BT (opencobra/cobratoolbox): Thiamine Metabolism
Organism: Bacteroides thetaiotaomicron VPI-5482
10 reactions and 6 genes.

- BTatp + BTthmmp <-> BTadp + BTthmpp in the cytosol. thiamine-phosphate kinase, encoded by BT_1882.
- 2 BTh2o + BTthmpp -> BTh + 2 BTpi + BTthm in the cytosol. thiamin diphosphatase, encoded by BT_3017.
- 2 BTh + BTair -> BTpi + BT4ahmmp + BTgcald in the cytosol. 4-amino-5-hydroxymethyl-2-methylpyrimidine synthetase, encoded by BT_0650.
- BTatp + BTthm -> BTh + BTamp + BTthmpp in the cytosol. Thiamin pyrophosphokinase (EC 2.7.6.2), encoded by BT_2397.
- MMh2o + MMthmpp -> MMh + MMpi + MMthmmp in the mitochondrion. thiamin pyrophosphatase, mitochondrial, no gene assigned.
- MMh2o + MMthmpp -> MMh + MMpi + MMthmmp in the cytosol. thiamin pyrophosphatase, no gene assigned.
- MMh2o + MMthmmp -> MMpi + MMthm in the cytosol. thiamin phosphatase, no gene assigned.
- MMatp + MMthm -> MMh + MMamp + MMthmpp in the cytosol. thiamine diphosphokinase, encoded by 29807.1.
- MMatp + MMthmpp -> MMadp + MMthmtp in the cytosol. thiamine-diphosphate kinase, no gene assigned.
- MMh2o + MMthmtp -> MMh + MMpi + MMthmpp in the cytosol. thiamine-triphosphatase, encoded by 105663.1.